D-Alanine metabolism in Bradyrhizobium oligotrophicum S58
Subsystem of KBase model GCF_000344805.1, a genome-scale metabolic model of Bradyrhizobium oligotrophicum S58. It holds 3 reactions and 2 genes.
The model file names no subsystems; reactions are grouped by the subsystem or pathway that their identifiers have in BiGG, VMH, KEGG or MetaCyc, so a group may be only a fragment of its pathway.

1. alanine racemase (rxn00283_c0), EC 5.1.1.1
   L-Alanine ⇌ D-Alanine  (cytosol)
   Genes: alr

2. D-Alanine:2-oxoglutarate aminotransferase (rxn00849_c0), EC 2.6.1.21
   2-Oxoglutarate + D-Alanine ⇌ Pyruvate + D-Glutamate  (cytosol)
   Genes: S58_RS31025

3. D-AlanineD-Alanine ligase (ADP-forming) (rxn00851_c0), EC 6.3.2.4
   ATP + 2 D-Alanine → ADP + Phosphate + H+ + Ala-Ala  (cytosol)